Pathway: Metabolic pathways - Weissella ceti WS74 (part 2 of 3)
KEGG pathway wct01100
Organism: Weissella ceti WS74 (Prokaryotes > Bacteria > Bacilli > Weissella)
Derived from the reference map by orthology, which does not show that the pathway is active here.

Reductive pentose phosphate cycle (Calvin cycle) (module M00165, partly present)
5. D-Glyceraldehyde 3-phosphate + Glycerone phosphate <=> D-Fructose 1,6-bisphosphate. D-Fructose 1,6-bisphosphate <=> Glycerone phosphate + D-Glyceraldehyde 3-phosphate (R01068, EC 4.1.2.13). Catalysed by fructose-bisphosphate aldolase, class II: WS74_0379.
6. D-Fructose 1,6-bisphosphate <=> D-Fructose 6-phosphate. Reaction R00762. No gene is listed for this step.
7. D-Fructose 6-phosphate + D-Glyceraldehyde 3-phosphate <=> D-Erythrose 4-phosphate + D-Xylulose 5-phosphate. Reaction R01067. No gene is listed for this step.
8. D-Erythrose 4-phosphate + Glycerone phosphate <=> Sedoheptulose 1,7-bisphosphate. Sedoheptulose 1,7-bisphosphate <=> Glycerone phosphate + D-Erythrose 4-phosphate (R01829, EC 4.1.2.13). Catalysed by fructose-bisphosphate aldolase, class II: WS74_0379.
9. From the product of step 7: D-Erythrose 4-phosphate + D-Fructose 6-phosphate <=> Sedoheptulose 7-phosphate + D-Glyceraldehyde 3-phosphate. Reaction R08575. No gene is listed for this step.
10. From the product of step 8: Sedoheptulose 1,7-bisphosphate <=> Sedoheptulose 7-phosphate. Reaction R01845. No gene is listed for this step.
11. Sedoheptulose 7-phosphate + D-Glyceraldehyde 3-phosphate <=> D-Ribose 5-phosphate + D-Xylulose 5-phosphate. Reaction R01641. No gene is listed for this step.
12. D-Ribose 5-phosphate <=> D-Ribulose 5-phosphate. Reaction R01056 (WS74_1219), as in step 5 of module M00004.
13. From the product of step 11: D-Xylulose 5-phosphate <=> D-Ribulose 5-phosphate. Reaction R01529 (WS74_0325), as in step 4 of module M00004.
14. D-Ribulose 5-phosphate <=> D-Ribulose 1,5-bisphosphate. Reaction R01523. No gene is listed for this step.

Shikimate pathway, phosphoenolpyruvate + erythrose-4P => chorismate (module M00022, partly present)
1. Phosphoenolpyruvate + D-Erythrose 4-phosphate <=> 2-Dehydro-3-deoxy-D-arabino-heptonate 7-phosphate. Phosphoenolpyruvate + D-Erythrose 4-phosphate + H2O <=> 2-Dehydro-3-deoxy-D-arabino-heptonate 7-phosphate + Orthophosphate (R01826, EC 2.5.1.54). Catalysed by 3-deoxy-7-phosphoheptulonate synthase: WS74_0897.
2. 2-Dehydro-3-deoxy-D-arabino-heptonate 7-phosphate <=> 3-Dehydroquinate. 2-Dehydro-3-deoxy-D-arabino-heptonate 7-phosphate <=> 3-Dehydroquinate + Orthophosphate (R03083, EC 4.2.3.4). Catalysed by 3-dehydroquinate synthase: WS74_0896.
3. 3-Dehydroquinate <=> 3-Dehydroshikimate. 3-Dehydroquinate <=> 3-Dehydroshikimate + H2O (R03084, EC 4.2.1.10). Catalysed by 3-dehydroquinate dehydratase I: WS74_0892.
4. 3-Dehydroshikimate <=> Shikimate. Reaction R02413. No gene is listed for this step.
5. Shikimate <=> Shikimate 3-phosphate. ATP + Shikimate <=> ADP + Shikimate 3-phosphate (R02412, EC 2.7.1.71). Catalysed by shikimate kinase: WS74_0893.
6. Shikimate 3-phosphate <=> 5-O-(1-Carboxyvinyl)-3-phosphoshikimate. Phosphoenolpyruvate + Shikimate 3-phosphate <=> Orthophosphate + 5-O-(1-Carboxyvinyl)-3-phosphoshikimate (R03460, EC 2.5.1.19). Catalysed by 3-phosphoshikimate 1-carboxyvinyltransferase: WS74_0894.
7. 5-O-(1-Carboxyvinyl)-3-phosphoshikimate <=> Chorismate. 5-O-(1-Carboxyvinyl)-3-phosphoshikimate <=> Chorismate + Orthophosphate (R01714, EC 4.2.3.5). Catalysed by chorismate synthase: WS74_0895.

De novo pyrimidine biosynthesis, glutamine (+ PRPP) => UMP (module M00051, partly present)
1. L-Glutamine <=> Carbamoyl phosphate. 2 ATP + L-Glutamine + HCO3- + H2O <=> 2 ADP + Orthophosphate + L-Glutamate + Carbamoyl phosphate (R00575, EC 6.3.5.5). Catalysed by carbamoyl-phosphate synthase large subunit: WS74_0216, WS74_0932; carbamoyl-phosphate synthase small subunit: WS74_0215, WS74_0933.
2. Carbamoyl phosphate <=> N-Carbamoyl-L-aspartate. Carbamoyl phosphate + L-Aspartate <=> Orthophosphate + N-Carbamoyl-L-aspartate (R01397, EC 2.1.3.2). Catalysed by aspartate carbamoyltransferase catalytic subunit: WS74_0213.
3. N-Carbamoyl-L-aspartate <=> (S)-Dihydroorotate. (S)-Dihydroorotate + H2O <=> N-Carbamoyl-L-aspartate (R01993, EC 3.5.2.3). Catalysed by dihydroorotase: WS74_0214.
4. (S)-Dihydroorotate <=> Orotate. (S)-Dihydroorotate + Fumarate <=> Orotate + Succinate (R01867, EC 1.3.98.1). Catalysed by dihydroorotate dehydrogenase (fumarate): WS74_0890.
5. Orotate + 5-Phospho-alpha-D-ribose 1-diphosphate <=> Orotidine 5'-phosphate. Orotidine 5'-phosphate + Diphosphate <=> Orotate + 5-Phospho-alpha-D-ribose 1-diphosphate (R01870, EC 2.4.2.10). Catalysed by orotate phosphoribosyltransferase: WS74_0218.
6. Orotidine 5'-phosphate <=> UMP. Orotidine 5'-phosphate <=> UMP + CO2 (R00965, EC 4.1.1.23). Catalysed by orotidine-5'-phosphate decarboxylase: WS74_0217.

C5 isoprenoid biosynthesis, mevalonate pathway (module M00095, partly present)
1. Acetyl-CoA <=> Acetoacetyl-CoA. 2 Acetyl-CoA <=> CoA + Acetoacetyl-CoA (R00238, EC 2.3.1.9). Catalysed by acetyl-CoA C-acetyltransferase: WS74_0646.
2. Acetoacetyl-CoA + Acetyl-CoA <=> (S)-3-Hydroxy-3-methylglutaryl-CoA. (S)-3-Hydroxy-3-methylglutaryl-CoA + CoA <=> Acetyl-CoA + H2O + Acetoacetyl-CoA (R01978, EC 2.3.3.10). Catalysed by hydroxymethylglutaryl-CoA synthase: WS74_0364.
3. (S)-3-Hydroxy-3-methylglutaryl-CoA <=> (R)-Mevalonate. Reaction R02082. No gene is listed for this step.
4. (R)-Mevalonate <=> (R)-5-Phosphomevalonate. ATP + (R)-Mevalonate <=> ADP + (R)-5-Phosphomevalonate (R02245, EC 2.7.1.36). Catalysed by mevalonate kinase: WS74_0631.
5. (R)-5-Phosphomevalonate <=> (R)-5-Diphosphomevalonate. ATP + (R)-5-Phosphomevalonate <=> ADP + (R)-5-Diphosphomevalonate (R03245, EC 2.7.4.2). Catalysed by phosphomevalonate kinase: WS74_0633.
6. (R)-5-Diphosphomevalonate <=> Isopentenyl diphosphate. ATP + (R)-5-Diphosphomevalonate <=> ADP + Orthophosphate + Isopentenyl diphosphate + CO2 (R01121, EC 4.1.1.33). Catalysed by diphosphomevalonate decarboxylase: WS74_0632.
7. Isopentenyl diphosphate <=> Dimethylallyl diphosphate (R01123, EC 5.3.3.2). Catalysed by isopentenyl-diphosphate Delta-isomerase: WS74_0634.

Pimeloyl-ACP biosynthesis, BioC-BioH pathway, malonyl-ACP => pimeloyl-ACP (module M00572, partly present)
1. Malonyl-[acyl-carrier protein] <=> Malonyl-[acp] methyl ester. Reaction R09543. No gene is listed for this step.
2. Malonyl-[acp] methyl ester <=> 3-Ketoglutaryl-[acp] methyl ester. Malonyl-[acp] methyl ester + Malonyl-[acyl-carrier protein] <=> 3-Ketoglutaryl-[acp] methyl ester + CO2 + Acyl-carrier protein (R10115, EC 2.3.1.179). Catalysed by 3-oxoacyl-[acyl-carrier-protein] synthase II: WS74_0564.
3. 3-Ketoglutaryl-[acp] methyl ester <=> 3-Hydroxyglutaryl-[acp] methyl ester. 3-Ketoglutaryl-[acp] methyl ester + NADPH + H+ <=> 3-Hydroxyglutaryl-[acp] methyl ester + NADP+ (R10116, EC 1.1.1.100). Catalysed by 3-oxoacyl-[acyl-carrier protein] reductase: WS74_0565.
4. 3-Hydroxyglutaryl-[acp] methyl ester <=> Enoylglutaryl-[acp] methyl ester. 3-Hydroxyglutaryl-[acp] methyl ester <=> Enoylglutaryl-[acp] methyl ester + H2O (R10117, EC 4.2.1.59). Catalysed by 3-hydroxyacyl-[acyl-carrier-protein] dehydratase: WS74_0562, WS74_0572.
5. Enoylglutaryl-[acp] methyl ester <=> Glutaryl-[acp] methyl ester. Reaction R10118. No gene is listed for this step.
6. Glutaryl-[acp] methyl ester <=> 3-Ketopimeloyl-[acp] methyl ester. Glutaryl-[acp] methyl ester + Malonyl-[acyl-carrier protein] <=> 3-Ketopimeloyl-[acp] methyl ester + CO2 + Acyl-carrier protein (R10119, EC 2.3.1.179). Catalysed by 3-oxoacyl-[acyl-carrier-protein] synthase II: WS74_0564.
7. 3-Ketopimeloyl-[acp] methyl ester <=> 3-Hydroxypimeloyl-[acp] methyl ester. 3-Ketopimeloyl-[acp] methyl ester + NADPH + H+ <=> 3-Hydroxypimeloyl-[acp] methyl ester + NADP+ (R10120, EC 1.1.1.100). Catalysed by 3-oxoacyl-[acyl-carrier protein] reductase: WS74_0565.
8. 3-Hydroxypimeloyl-[acp] methyl ester <=> Enoylpimeloyl-[acp] methyl ester. 3-Hydroxypimeloyl-[acp] methyl ester <=> Enoylpimeloyl-[acp] methyl ester + H2O (R10121, EC 4.2.1.59). Catalysed by 3-hydroxyacyl-[acyl-carrier-protein] dehydratase: WS74_0562, WS74_0572.
9. Enoylpimeloyl-[acp] methyl ester <=> Pimeloyl-[acyl-carrier protein] methyl ester. Reaction R10122. No gene is listed for this step.
10. Pimeloyl-[acyl-carrier protein] methyl ester <=> Pimeloyl-[acyl-carrier protein]. Reaction R09725. No gene is listed for this step.

Ornithine-ammonia cycle (module M00978, partly present)
1. Ammonia <=> L-Glutamine. ATP + L-Glutamate + Ammonia <=> ADP + Orthophosphate + L-Glutamine (R00253, EC 6.3.1.2). Catalysed by glutamine synthetase: WS74_1056.
2. L-Glutamine <=> Carbamoyl phosphate. Reaction R00575 (WS74_0216, WS74_0932, WS74_0215, WS74_0933), as in step 1 of module M00051.
3. Carbamoyl phosphate <=> L-Citrulline. Carbamoyl phosphate + L-Ornithine <=> Orthophosphate + L-Citrulline (R01398, EC 2.1.3.3). Catalysed by ornithine carbamoyltransferase: WS74_1235.
4. L-Citrulline <=> N-(L-Arginino)succinate. Reaction R01954. No gene is listed for this step.
5. N-(L-Arginino)succinate <=> L-Arginine. Reaction R01086. No gene is listed for this step.
6. L-Arginine <=> CO2 + Ammonia. Reaction R13308. No gene is listed for this step.

Methionine degradation (module M00035, partly present)
1. L-Methionine <=> S-Adenosyl-L-methionine. Orthophosphate + Diphosphate + S-Adenosyl-L-methionine <=> ATP + L-Methionine + H2O (R00177, EC 2.5.1.6). Catalysed by S-adenosylmethionine synthetase: WS74_0026.
2. S-Adenosyl-L-methionine <=> S-Adenosyl-L-homocysteine. S-Adenosyl-L-methionine + DNA cytosine <=> S-Adenosyl-L-homocysteine + 5-Methylcytosine in DNA (R04858, EC 2.1.1.37). Catalysed by DNA (cytosine-5)-methyltransferase 1: WS74_0143.
3. S-Adenosyl-L-homocysteine <=> L-Homocysteine. Reaction R00192. No gene is listed for this step.
4. L-Serine + L-Homocysteine <=> L-Cystathionine. Reaction R01290. No gene is listed for this step.

Guanine ribonucleotide degradation, GMP => Urate (module M00959, partly present)
1. GMP <=> Guanosine. GMP + H2O <=> Guanosine + Orthophosphate (R01227, EC 3.1.3.5). Catalysed by 5'-nucleotidase: WS74_0378.
2. Guanosine <=> Guanine. Guanosine + Orthophosphate <=> Guanine + alpha-D-Ribose 1-phosphate (R02147, EC 2.4.2.1). Catalysed by purine-nucleoside phosphorylase: WS74_1035.
3. Guanine <=> Xanthine. Reaction R01676. No gene is listed for this step.
4. Xanthine <=> Urate. Reaction R02103 or R02107. No gene is listed for this step.

Further reactions
* 3-Oxohexanoyl-CoA <=> Butanoyl-CoA + Acetyl-CoA. Acetyl-CoA + Butanoyl-CoA <=> CoA + 3-Oxohexanoyl-CoA (R01177, EC 2.3.1.9). Catalysed by acetyl-CoA C-acetyltransferase: WS74_0646.
* 2-Hydroxymuconate <=> gamma-Oxalocrotonate (R03966, EC 5.3.2.6). Catalysed by 4-oxalocrotonate tautomerase: WS74_0343.
* Acetaldehyde <=> Acetyl-CoA. Acetaldehyde + CoA + NAD+ <=> Acetyl-CoA + NADH + H+ (R00228, EC 1.2.1.10). Catalysed by acetaldehyde dehydrogenase / alcohol dehydrogenase: WS74_1233.
* 2-Hydroxy-5-methyl-cis,cis-muconate <=> 2-Oxo-5-methyl-cis-muconate (R05389, EC 5.3.2.6). Catalysed by 4-oxalocrotonate tautomerase: WS74_0343.
* Dihydropteroate <=> Dihydrofolate. ATP + Dihydropteroate + L-Glutamate <=> ADP + Orthophosphate + Dihydrofolate (R02237, EC 6.3.2.12, 6.3.2.17). Catalysed by dihydrofolate synthase / folylpolyglutamate synthase: WS74_0879, WS74_0996.
* Dihydrofolate <=> Tetrahydrofolate. Tetrahydrofolate + NAD+ <=> Dihydrofolate + NADH + H+ (R00936, EC 1.5.1.3). Catalysed by dihydrofolate reductase: WS74_0747.
* Dihydrofolate <=> Tetrahydrofolate. Tetrahydrofolate + NADP+ <=> Dihydrofolate + NADPH + H+ (R00939, EC 1.5.1.3). Catalysed by dihydrofolate reductase: WS74_0747.
* 5'-Methylthioadenosine <=> 5-Methylthio-D-ribose. 5'-Methylthioadenosine + H2O <=> Adenine + 5-Methylthio-D-ribose (R01401, EC 3.2.2.9). Catalysed by adenosylhomocysteine nucleosidase: WS74_0265.
* Pyruvate <=> (S)-2-Acetolactate. (S)-2-Acetolactate + CO2 <=> 2 Pyruvate (R00226, EC 2.2.1.6). Catalysed by acetolactate synthase I/II/III large subunit: WS74_1086.
* 2-Oxobutanoate <=> (S)-2-Aceto-2-hydroxybutanoate. Pyruvate + 2-Oxobutanoate <=> (S)-2-Aceto-2-hydroxybutanoate + CO2 (R08648, EC 2.2.1.6). Catalysed by acetolactate synthase I/II/III large subunit: WS74_1086.
* CTP + D-Ribitol 5-phosphate <=> CDP-ribitol. CTP + D-Ribitol 5-phosphate <=> Diphosphate + CDP-ribitol (R02921, EC 2.7.7.40). Catalysed by D-ribitol-5-phosphate cytidylyltransferase: ispD2 (WS74_0699).
* L-Glutamate <=> L-Glutamyl-tRNA(Glu). tRNA(Glu) + L-Glutamate + ATP <=> L-Glutamyl-tRNA(Glu) + Diphosphate + AMP (R05578, EC 6.1.1.24). Catalysed by nondiscriminating glutamyl-tRNA synthetase: WS74_1078.
* Glycine <=> Ammonia. Glycine + Tetrahydrofolate + NAD+ <=> 5,10-Methylenetetrahydrofolate + Ammonia + CO2 + NADH + H+ (R01221, EC 1.4.1.27). Catalysed by dihydrolipoyl dehydrogenase: WS74_0657.
* Riboflavin <=> FMN. ATP + Riboflavin <=> ADP + FMN (R00549, EC 2.7.1.26). Catalysed by riboflavin kinase / FMN adenylyltransferase: WS74_0442.
* FMN <=> FAD. ATP + FMN <=> Diphosphate + FAD (R00161, EC 2.7.7.2). Catalysed by riboflavin kinase / FMN adenylyltransferase: WS74_0442.
* 4-Amino-5-hydroxymethyl-2-methylpyrimidine diphosphate + 2-(2-Carboxy-4-methylthiazol-5-yl)ethyl phosphate <=> Thiamin monophosphate. 4-Amino-5-hydroxymethyl-2-methylpyrimidine diphosphate + 2-(2-Carboxy-4-methylthiazol-5-yl)ethyl phosphate <=> Thiamin monophosphate + Diphosphate + CO2 (R10712, EC 2.5.1.3). Catalysed by thiamine-phosphate pyrophosphorylase: WS74_0580.
* N-Acetyl-L-2-amino-6-oxopimelate <=> N6-Acetyl-LL-2,6-diaminoheptanedioate. N6-Acetyl-LL-2,6-diaminoheptanedioate + 2-Oxoglutarate <=> N-Acetyl-L-2-amino-6-oxopimelate + L-Glutamate (R04467, EC 2.6.1.-). Catalysed by aminotransferase: WS74_0903, WS74_0905.
* N-Succinyl-LL-2,6-diaminoheptanedioate <=> LL-2,6-Diaminoheptanedioate. N-Succinyl-LL-2,6-diaminoheptanedioate + H2O <=> Succinate + LL-2,6-Diaminoheptanedioate (R02734, EC 3.5.1.18). Catalysed by succinyl-diaminopimelate desuccinylase: WS74_0521.
* L-Homoserine <=> O-Phospho-L-homoserine. ATP + L-Homoserine <=> ADP + O-Phospho-L-homoserine (R01771, EC 2.7.1.39). Catalysed by homoserine kinase: WS74_0908.
* L-Cystathionine <=> L-Homocysteine. L-Cystathionine + H2O <=> L-Homocysteine + Ammonia + Pyruvate (R01286, EC 4.4.1.13). Catalysed by cysteine-S-conjugate beta-lyase: WS74_0516.
* Nicotinate D-ribonucleotide <=> Deamino-NAD+. ATP + Nicotinate D-ribonucleotide <=> Diphosphate + Deamino-NAD+ (R03005, EC 2.7.7.18). Catalysed by nicotinate-nucleotide adenylyltransferase: WS74_0986.
* Deamino-NAD+ <=> NAD+. ATP + Deamino-NAD+ + Ammonia <=> AMP + Diphosphate + NAD+ (R00189, EC 6.3.1.5). Catalysed by NAD+ synthase: WS74_1133.
* Enzyme N6-(dihydrolipoyl)lysine <=> Enzyme N6-(lipoyl)lysine. Enzyme N6-(dihydrolipoyl)lysine + NAD+ <=> Enzyme N6-(lipoyl)lysine + NADH + H+ (R07618, EC 1.8.1.4). Catalysed by dihydrolipoyl dehydrogenase: WS74_0657.
* D-Fructose 6-phosphate <=> D-Mannose 6-phosphate. D-Mannose 6-phosphate <=> D-Fructose 6-phosphate (R00772, EC 5.3.1.8). Catalysed by mannose-6-phosphate isomerase: WS74_1216.
* 4-(Cytidine 5'-diphospho)-2-C-methyl-D-erythritol <=> 2-Phospho-4-(cytidine 5'-diphospho)-2-C-methyl-D-erythritol. 4-(Cytidine 5'-diphospho)-2-C-methyl-D-erythritol + ATP <=> 2-Phospho-4-(cytidine 5'-diphospho)-2-C-methyl-D-erythritol + ADP (R05634, EC 2.7.1.148). Catalysed by 4-diphosphocytidyl-2-C-methyl-D-erythritol kinase: WS74_0092.
* Anthraniloyl-CoA <=> 2-Methylquinolin-4-ol. Anthraniloyl-CoA + 2 Malonyl-CoA <=> 2-Methylquinolin-4-ol + 3 CO2 + 3 CoA (R12049, EC 2.3.1.-). Catalysed by acyl carrier protein: WS74_0332, WS74_0569.
* IMP <=> Inosine. IMP + H2O <=> Inosine + Orthophosphate (R01126, EC 3.1.3.5). Catalysed by 5'-nucleotidase: WS74_0378.
* AMP <=> Adenosine. AMP + H2O <=> Adenosine + Orthophosphate (R00183, EC 3.1.3.5). Catalysed by 5'-nucleotidase: WS74_0378.
* Inosine <=> Hypoxanthine. Inosine + Orthophosphate <=> Hypoxanthine + alpha-D-Ribose 1-phosphate (R01863, EC 2.4.2.1). Catalysed by purine-nucleoside phosphorylase: WS74_1035.
* Thiamin monophosphate <=> Thiamine. Thiamin monophosphate + H2O <=> Thiamine + Orthophosphate (R02135, EC 3.1.3.100). Catalysed by ribosome biogenesis GTPase / thiamine phosphate phosphatase: WS74_0324.
* Thiamine <=> Thiamin diphosphate. ATP + Thiamine <=> AMP + Thiamin diphosphate (R00619, EC 2.7.6.2). Catalysed by thiamine pyrophosphokinase: WS74_0326.
* S-Adenosyl-L-homocysteine <=> S-Ribosyl-L-homocysteine. S-Adenosyl-L-homocysteine + H2O <=> S-Ribosyl-L-homocysteine + Adenine (R00194, EC 3.2.2.9). Catalysed by adenosylhomocysteine nucleosidase: WS74_0265.
* 1D-myo-Inositol 3-phosphate <=> myo-Inositol. 1D-myo-Inositol 3-phosphate + H2O <=> myo-Inositol + Orthophosphate (R01187, EC 3.1.3.25). Catalysed by myo-inositol-1(or 4)-monophosphatase: WS74_0481.
* (S)-1-Pyrroline-5-carboxylate <=> L-Proline. L-Proline + NADP+ <=> (S)-1-Pyrroline-5-carboxylate + NADPH + H+ (R01251, EC 1.5.1.2). Catalysed by pyrroline-5-carboxylate reductase: WS74_0107.
* Dihydrolipoylprotein <=> Lipoylprotein. Dihydrolipoylprotein + NAD+ <=> Lipoylprotein + NADH + H+ (R03815, EC 1.8.1.4). Catalysed by dihydrolipoyl dehydrogenase: WS74_0657.
* 1-Acyl-sn-glycerol 3-phosphate <=> Phosphatidate. Phosphatidate + CoA <=> 1-Acyl-sn-glycerol 3-phosphate + Acyl-CoA (R02241, EC 2.3.1.51). Catalysed by 1-acyl-sn-glycerol-3-phosphate acyltransferase: WS74_0764.
* (S)-1-Pyrroline-5-carboxylate <=> L-Proline. L-Proline + NAD+ <=> (S)-1-Pyrroline-5-carboxylate + NADH + H+ (R01248, EC 1.5.1.2). Catalysed by pyrroline-5-carboxylate reductase: WS74_0107.
* Phosphatidate <=> CDP-diacylglycerol. CTP + Phosphatidate <=> Diphosphate + CDP-diacylglycerol (R01799, EC 2.7.7.41). Catalysed by phosphatidate cytidylyltransferase: WS74_0122.
* D-Glucose 1-phosphate <=> D-Glucose 6-phosphate (R08639, EC 5.4.2.2). Catalysed by phosphoglucomutase: WS74_0928.
* D-Ribose 5-phosphate <=> 5-Phospho-alpha-D-ribose 1-diphosphate. ATP + D-Ribose 5-phosphate <=> AMP + 5-Phospho-alpha-D-ribose 1-diphosphate (R01049, EC 2.7.6.1). Catalysed by ribose-phosphate pyrophosphokinase: WS74_0045, WS74_0889.
* 2-Oxoadipate <=> Glutaryl-CoA. 2-Oxoadipate + CoA + NAD+ <=> Glutaryl-CoA + CO2 + NADH + H+ (R01933, EC 1.2.1.-). Catalysed by dihydrolipoyl dehydrogenase: WS74_0657.
* Malonyl-[acyl-carrier protein] + Hexadecanoyl-[acp] <=> 3-Oxostearoyl-[acp]. Hexadecanoyl-[acp] + Malonyl-[acyl-carrier protein] <=> 3-Oxostearoyl-[acp] + Acyl-carrier protein + CO2 (R07762, EC 2.3.1.179). Catalysed by 3-oxoacyl-[acyl-carrier-protein] synthase II: WS74_0564.
* 3-Oxostearoyl-[acp] <=> (3R)-3-Hydroxyoctadecanoyl-[acyl-carrier protein]. 3-Oxostearoyl-[acp] + NADPH + H+ <=> (3R)-3-Hydroxyoctadecanoyl-[acyl-carrier protein] + NADP+ (R07763, EC 1.1.1.100). Catalysed by 3-oxoacyl-[acyl-carrier protein] reductase: WS74_0565.
* (3R)-3-Hydroxyoctadecanoyl-[acyl-carrier protein] <=> (2E)-Octadecenoyl-[acp]. (3R)-3-Hydroxyoctadecanoyl-[acyl-carrier protein] <=> (2E)-Octadecenoyl-[acp] + H2O (R07764, EC 2.3.1.-, 4.2.1.-). Catalysed by 3-hydroxyacyl-[acyl-carrier-protein] dehydratase: WS74_0562, WS74_0572.
* (2E)-Octadecenoyl-[acp] <=> Octadecanoyl-[acyl-carrier protein]. (2E)-Octadecenoyl-[acp] + NADH + H+ <=> Octadecanoyl-[acyl-carrier protein] + NAD+ (R07765, EC 1.3.1.9). Catalysed by enoyl-[acyl-carrier protein] reductase II: WS74_0568.
* Octanoic acid <=> [Lipoyl-carrier protein E2]-N6-octanoyl-L-lysine. ATP + Octanoic acid + Lipoyl-carrier protein E2 <=> [Lipoyl-carrier protein E2]-N6-octanoyl-L-lysine + AMP + Diphosphate (R12429, EC 6.3.1.20). Catalysed by lipoate---protein ligase: WS74_0661.
* Retinol <=> Retinal. Retinol + NAD+ <=> Retinal + NADH + H+ (R02124, EC 1.1.1.1). Catalysed by alcohol dehydrogenase, propanol-preferring: WS74_0039.
* CoA <=> Acyl-carrier protein. CoA + Apo-[acyl-carrier protein] <=> Adenosine 3',5'-bisphosphate + Acyl-carrier protein (R01625, EC 2.7.8.7). Catalysed by holo-[acyl-carrier protein] synthase: WS74_0063.
* Propanoyl-CoA <=> Propanoyl phosphate. Propanoyl-CoA + Orthophosphate <=> Propanoyl phosphate + CoA (R00921, EC 2.3.1.8). Catalysed by phosphate acetyltransferase: WS74_0204.
* L-Glutamate <=> L-Glutamine. L-Glutamine + H2O <=> L-Glutamate + Ammonia (R00256, EC 3.5.1.2, 6.3.5.5). Catalysed by carbamoyl-phosphate synthase large subunit: WS74_0216, WS74_0932; carbamoyl-phosphate synthase small subunit: WS74_0215, WS74_0933; phosphoribosylformylglycinamidine synthase subunit PurQ / glutaminase: WS74_0684.
* L-Glutamate <=> D-Glutamate (R00260, EC 5.1.1.3). Catalysed by glutamate racemase: WS74_0426.
* Pyridoxine <=> Pyridoxine phosphate. ATP + Pyridoxine <=> ADP + Pyridoxine phosphate (R01909, EC 2.7.1.35). Catalysed by pyridoxine kinase: WS74_0721.
* Ammonia <=> Carbamoyl phosphate. ATP + Ammonia + HCO3- <=> ADP + Carbamoyl phosphate + H2O (R00150, EC 2.7.2.2). Catalysed by carbamate kinase: WS74_1237.
* Pyruvate <=> Acetyl phosphate. Pyruvate + Orthophosphate + Oxygen <=> Acetyl phosphate + Hydrogen peroxide + CO2 (R00207, EC 1.2.3.3). Catalysed by pyruvate oxidase: WS74_1324.
* Pyruvate <=> Acetyl-CoA. Pyruvate + CoA + NAD+ <=> Acetyl-CoA + CO2 + NADH + H+ (R00209, EC 1.2.1.104). Catalysed by pyruvate dehydrogenase E1 component subunit alpha: WS74_0660; pyruvate dehydrogenase E1 component subunit beta: WS74_0659; dihydrolipoyl dehydrogenase: WS74_0657; pyruvate dehydrogenase E2 component (dihydrolipoyllysine-residue acetyltransferase): WS74_0658.
* Pyruvate <=> (S)-Lactate. (S)-Lactate + NAD+ <=> Pyruvate + NADH + H+ (R00703, EC 1.1.1.27). Catalysed by L-lactate dehydrogenase: WS74_0718.
* Pyruvate <=> (R)-Lactate. (R)-Lactate + NAD+ <=> Pyruvate + NADH + H+ (R00704, EC 1.1.1.28). Catalysed by D-lactate dehydrogenase (quinone): WS74_0447; D-lactate dehydrogenase: WS74_1094.
* Pyruvate <=> L-Cysteine. L-Cysteine + H2O <=> Hydrogen sulfide + Pyruvate + Ammonia (R00782, EC 4.4.1.13). Catalysed by cysteine-S-conjugate beta-lyase: WS74_0516.
* L-Cystine <=> Thiocysteine. L-Cystine + H2O <=> Pyruvate + Ammonia + Thiocysteine (R02408, EC 4.4.1.13). Catalysed by cysteine-S-conjugate beta-lyase: WS74_0516.
* D-Alanine <=> D-Alanyl-D-alanine. ATP + 2 D-Alanine <=> ADP + Orthophosphate + D-Alanyl-D-alanine (R01150, EC 6.3.2.4). Catalysed by D-alanine-D-alanine ligase: WS74_0990.
* D-Alanine <=> O-D-Alanyl-poly(ribitol phosphate). ATP + D-Alanine + Poly(ribitol phosphate) <=> AMP + Diphosphate + O-D-Alanyl-poly(ribitol phosphate) (R02718, EC 6.1.1.13). Catalysed by D-alanine--poly(phosphoribitol) ligase subunit 1: WS74_0692; D-alanine--poly(phosphoribitol) ligase subunit 2: WS74_0690.
* Pyruvate <=> (R)-Lactate. (R)-Lactate + Quinone <=> Pyruvate + Hydroquinone (R11591, EC 1.1.5.12). Catalysed by D-lactate dehydrogenase (quinone): WS74_0447.
* Phosphoenolpyruvate <=> Pyruvate. Nucleoside triphosphate + Pyruvate <=> NDP + Phosphoenolpyruvate (R02320, EC 2.7.1.40). Catalysed by pyruvate kinase: WS74_0292.
* 2-Oxoglutarate <=> Succinyl-CoA. 2-Oxoglutarate + CoA + NAD+ <=> Succinyl-CoA + CO2 + NADH + H+ (R08549, EC 1.2.1.105). Catalysed by dihydrolipoyl dehydrogenase: WS74_0657.
* D-Glutamate <=> D-Glutamine. D-Glutamine + H2O <=> D-Glutamate + Ammonia (R01579, EC 3.5.1.2). Catalysed by phosphoribosylformylglycinamidine synthase subunit PurQ / glutaminase: WS74_0684.
* D-Ribulose 5-phosphate <=> D-Ribitol 5-phosphate. D-Ribitol 5-phosphate + NADP+ <=> D-Ribulose 5-phosphate + NADPH + H+ (R01525, EC 1.1.1.405). Catalysed by ribitol-5-phosphate 2-dehydrogenase (NADP+): WS74_0698.
* GTP <=> Guanosine 3'-diphosphate 5'-triphosphate. ATP + GTP <=> AMP + Guanosine 3'-diphosphate 5'-triphosphate (R00429, EC 2.7.6.5). Catalysed by GTP diphosphokinase / guanosine-3',5'-bis(diphosphate) 3'-diphosphatase: WS74_0744; GTP pyrophosphokinase: WS74_0429.
* Guanosine 3'-diphosphate 5'-triphosphate <=> Guanosine 3',5'-bis(diphosphate). Guanosine 3'-diphosphate 5'-triphosphate + H2O <=> Guanosine 3',5'-bis(diphosphate) + Orthophosphate (R03409, EC 3.6.1.11, 3.6.1.40). Catalysed by exopolyphosphatase / guanosine-5'-triphosphate,3'-diphosphate pyrophosphatase: WS74_0068.
* Guanosine 3',5'-bis(diphosphate) <=> GDP. Guanosine 3',5'-bis(diphosphate) + H2O <=> GDP + Diphosphate (R00336, EC 3.1.7.2). Catalysed by GTP diphosphokinase / guanosine-3',5'-bis(diphosphate) 3'-diphosphatase: WS74_0744.
* GDP <=> GTP. GTP + Pyruvate <=> GDP + Phosphoenolpyruvate (R00430, EC 2.7.1.40). Catalysed by pyruvate kinase: WS74_0292.
* Guanine <=> GMP. GMP + Diphosphate <=> Guanine + 5-Phospho-alpha-D-ribose 1-diphosphate (R01229, EC 2.4.2.22, 2.4.2.8). Catalysed by hypoxanthine phosphoribosyltransferase: WS74_0116, WS74_0244; xanthine phosphoribosyltransferase: WS74_0019.
* Xanthine <=> Xanthosine 5'-phosphate. Xanthosine 5'-phosphate + Diphosphate <=> Xanthine + 5-Phospho-alpha-D-ribose 1-diphosphate (R02142, EC 2.4.2.22, 2.4.2.8). Catalysed by hypoxanthine phosphoribosyltransferase: WS74_0116, WS74_0244; xanthine phosphoribosyltransferase: WS74_0019.
* Xanthosine 5'-phosphate <=> Xanthosine. Xanthosine 5'-phosphate + H2O <=> Xanthosine + Orthophosphate (R02719, EC 3.1.3.5). Catalysed by 5'-nucleotidase: WS74_0378.
* Xanthosine <=> Xanthine. Xanthosine + Orthophosphate <=> Xanthine + alpha-D-Ribose 1-phosphate (R02297, EC 2.4.2.1). Catalysed by purine-nucleoside phosphorylase: WS74_1035.
* dGTP <=> dGMP. dGTP + H2O <=> dGMP + Diphosphate (R01855, EC 3.6.1.-). Catalysed by XTP/dITP diphosphohydrolase: WS74_0427, WS74_0878.
* Deoxyguanosine <=> dGMP. dGMP + H2O <=> Deoxyguanosine + Orthophosphate (R01968, EC 3.1.3.5). Catalysed by 5'-nucleotidase: WS74_0378.
* Deoxyguanosine <=> Guanine. Deoxyguanosine + Orthophosphate <=> Guanine + 2-Deoxy-D-ribose 1-phosphate (R01969, EC 2.4.2.1). Catalysed by purine-nucleoside phosphorylase: WS74_1035.
* Dihydrofolate <=> Folate. Dihydrofolate + NAD+ <=> Folate + NADH + H+ (R02235, EC 1.5.1.3). Catalysed by dihydrofolate reductase: WS74_0747.
* Folate <=> Tetrahydrofolate. Tetrahydrofolate + 2 NAD+ <=> Folate + 2 NADH + 2 H+ (R00937, EC 1.5.1.3). Catalysed by dihydrofolate reductase: WS74_0747.
* Folinic acid <=> 5,10-Methenyltetrahydrofolate. ATP + Folinic acid + H+ <=> ADP + Orthophosphate + 5,10-Methenyltetrahydrofolate (R02301, EC 6.3.3.2). Catalysed by 5-formyltetrahydrofolate cyclo-ligase: WS74_1064.
* Tetrahydrofolate <=> 10-Formyltetrahydrofolate. L-Methionyl-tRNA + 10-Formyltetrahydrofolate <=> Tetrahydrofolate + N-Formylmethionyl-tRNA (R03940, EC 2.1.2.9). Catalysed by methionyl-tRNA formyltransferase: WS74_0320.
* Tetrahydrofolate <=> 5,10-Methenyltetrahydrofolate. 5'-Phosphoribosylglycinamide + 5,10-Methenyltetrahydrofolate + H2O <=> 5'-Phosphoribosyl-N-formylglycinamide + Tetrahydrofolate (R04326, EC 2.1.2.2). Catalysed by phosphoribosylglycinamide formyltransferase 1: WS74_0680.
* Folate <=> Tetrahydrofolate. Tetrahydrofolate + 2 NADP+ <=> Folate + 2 NADPH + 2 H+ (R00940, EC 1.5.1.3). Catalysed by dihydrofolate reductase: WS74_0747.
* Dihydrofolate <=> Folate. Dihydrofolate + NADP+ <=> Folate + NADPH + H+ (R02236, EC 1.5.1.3). Catalysed by dihydrofolate reductase: WS74_0747.
* Adenosine <=> Adenine. Adenosine + Orthophosphate <=> Adenine + alpha-D-Ribose 1-phosphate (R01561, EC 2.4.2.1). Catalysed by purine-nucleoside phosphorylase: WS74_1035.
* AMP <=> Adenine. AMP + Diphosphate <=> Adenine + 5-Phospho-alpha-D-ribose 1-diphosphate (R00190, EC 2.4.2.7). Catalysed by adenine phosphoribosyltransferase: WS74_0767.
* dATP <=> dADP. dATP + Pyruvate <=> dADP + Phosphoenolpyruvate (R01138, EC 2.7.1.40). Catalysed by pyruvate kinase: WS74_0292.
* dADP <=> dAMP. ATP + dAMP <=> ADP + dADP (R01547, EC 2.7.4.3). Catalysed by adenylate kinase: WS74_1144.
* dAMP <=> Deoxyadenosine. dAMP + H2O <=> Deoxyadenosine + Orthophosphate (R02088, EC 3.1.3.5). Catalysed by 5'-nucleotidase: WS74_0378.
* Deoxyadenosine <=> Adenine. Deoxyadenosine + Orthophosphate <=> Adenine + 2-Deoxy-D-ribose 1-phosphate (R02557, EC 2.4.2.1). Catalysed by purine-nucleoside phosphorylase: WS74_1035.
* 1-(5'-Phosphoribosyl)-5-amino-4-imidazolecarboxamide <=> 5-Amino-4-imidazolecarboxyamide. 1-(5'-Phosphoribosyl)-5-amino-4-imidazolecarboxamide + Diphosphate <=> 5-Amino-4-imidazolecarboxyamide + 5-Phospho-alpha-D-ribose 1-diphosphate (R04378, EC 2.4.2.7). Catalysed by adenine phosphoribosyltransferase: WS74_0767.
* Hypoxanthine <=> Adenine. Adenine + H2O <=> Hypoxanthine + Ammonia (R01244, EC 3.5.4.2). Catalysed by adenine deaminase: WS74_0583.
* Hypoxanthine <=> Deoxyinosine. Deoxyinosine + Orthophosphate <=> Hypoxanthine + 2-Deoxy-D-ribose 1-phosphate (R02748, EC 2.4.2.1). Catalysed by purine-nucleoside phosphorylase: WS74_1035.
* IMP <=> Hypoxanthine. IMP + Diphosphate <=> Hypoxanthine + 5-Phospho-alpha-D-ribose 1-diphosphate (R01132, EC 2.4.2.8). Catalysed by hypoxanthine phosphoribosyltransferase: WS74_0116, WS74_0244.
* IMP <=> GMP. IMP + Ammonia + NADP+ <=> GMP + NADPH + H+ (R01134, EC 1.7.1.7). Catalysed by GMP reductase: WS74_0141.
* Dimethylallyl diphosphate <=> tRNA containing 6-isopentenyladenosine. Dimethylallyl diphosphate + tRNA adenine <=> Diphosphate + tRNA containing 6-isopentenyladenosine (R01122, EC 2.5.1.75). Catalysed by tRNA dimethylallyltransferase: WS74_1058.
* D-Fructose 1-phosphate <=> Glycerone phosphate. D-Fructose 1-phosphate <=> Glycerone phosphate + D-Glyceraldehyde (R02568, EC 4.1.2.13). Catalysed by fructose-bisphosphate aldolase, class II: WS74_0379.
* D-Mannose <=> D-Mannose 6-phosphate. Protein N(pi)-phospho-L-histidine + D-Mannose <=> Protein histidine + D-Mannose 6-phosphate (R02630, EC 2.7.1.191). Catalysed by mannose PTS system EIIAB component: WS74_0957; mannose PTS system EIIC component: WS74_0956; mannose PTS system EIID component: WS74_0955.
* beta-D-Glucose <=> beta-D-Glucose 6-phosphate. ATP + beta-D-Glucose <=> ADP + beta-D-Glucose 6-phosphate (R01600, EC 2.7.1.2). Catalysed by glucokinase: WS74_1061.
* alpha-D-Glucose 6-phosphate <=> alpha-D-Glucose. Protein N(pi)-phospho-L-histidine + D-Glucose <=> Protein histidine + alpha-D-Glucose 6-phosphate (R02738, EC 2.7.1.199). Catalysed by sugar PTS system EIIA component: WS74_1297.
* CMP <=> Cytidine. CMP + H2O <=> Cytidine + Orthophosphate (R00511, EC 3.1.3.5). Catalysed by 5'-nucleotidase: WS74_0378.
* Cytidine <=> Uridine. Cytidine + H2O <=> Uridine + Ammonia (R01878, EC 3.5.4.5). Catalysed by cytidine deaminase: WS74_0910.
